One carbon pool by folate in an organism or community that the file does not name
Subsystem of SRR9274664.asm1 (Gibbons-Lab/2021_microbiome_course_data), a genome-scale metabolic model of an organism or community that the file does not name. It holds 3 reactions and 4 genes.
The model file names no subsystems; reactions are grouped by the subsystem or pathway that their identifiers have in BiGG, VMH, KEGG or MetaCyc, so a group may be only a fragment of its pathway.

- 7,8-Dihydrofolate + H+ + NADH → NAD+ + 5,6,7,8-Tetrahydrofolate in the cytosol. Dihydrofolate reductase (NAD+) (EC 1.5.1.3), encoded by k141_15_54. KEGG R00936; MetaNetX MNXR97402.
- S Aminomethyldihydrolipoylprotein CH6NS2X + 5,6,7,8-Tetrahydrofolate → Dihydrolipolprotein H2S2X + 5,10-Methylenetetrahydrofolate + Ammonium in the cytosol. Glycine cleavage complex (EC 2.1.2.10), encoded by k141_5_67 or (k141_5_67 and k141_9_221). KEGG R04125; MetaNetX MNXR100068.
- N1-(5-Phospho-D-ribosyl)glycinamide + H2O + 5,10-Methenyltetrahydrofolate → N2-Formyl-N1-(5-phospho-D-ribosyl)glycinamide + 2 H+ + 5,6,7,8-Tetrahydrofolate in the cytosol. FGFT_1, encoded by k141_28_125.

Genes: k141_15_54, k141_28_125, k141_5_67, k141_9_221